model_modified (SysBioChalmers/EnzymeConstrained_humanModels): Protein modification
Organism: Homo sapiens
10 reactions and 235 genes.

- asparagine → L-asparagine + H2O in the cytosol. HMR_7282, no gene assigned.
- tyrosine → L-tyrosine + H2O in the cytosol. HMR_7616, no gene assigned.
- L-tyrosine + ATP → tyrosine-phosphate + ADP in the cytosol. HMR_7617 (EC 2.7.10.1, 2.7.10.2, 2.7.12.1, 2.7.12.2), encoded by (ERBB2 and EGFR) or (MAP2K2 and MAP2K1) or (PTK2B and EPHA1 and LCK) or (FLT4 and KDR) or FGR or MATK or DYRK4 or BTK or FYN or CLK1 or INSRR or MUSK or MAP2K3 or EPHA3 or ROS1 or STYK1 or TNK2 or LTK or ERBB3 or MAP2K4 or TIE1 or FGFR2 or FGFR3 or TESK2 or EPHA8 or TXK or MAP2K7 or FGFR1 or EPHA6 or TYRO3 or JAK2 or ABL1 or PTK6 or HCK or BMX or FLT1 or CSK or DYRK1B or TYK2 or JAK3 or MET or EPHB6 or TESK1 or MAP2K6 or FRK or PTK7 or TTK or CLK4 or ITK or PDGFRB or ZAP70 or EPHA4 or TEK or FLT3 or SRMS or DYRK2 or EPHB2 or PDGFRA or EPHA7 or TEC or BLK or ENSG00000137332 or MAP2K5 or IGF1R or NTRK3 or LMTK3 or EPHA2 or ABL2 or DYRK3 or EPHA5 or NTRK2 or FER or MERTK or EPHB1 or KIT or DYRK1A or FGFR4 or JAK1 or DDR2 or RYK or MST1R or LMTK2 or SYK or RET or AXL or SPRYD3 or PBK or ROR2 or PTK2 or ALK or INSR or PEAK1 or TNK1 or YES1 or CLK2 or ERBB4 or CLK3 or FES or CSF1R or EPHB3 or EPHA10 or ROR1 or EPHB4 or SRC or NTRK1 or DDR1 or ENSG00000215522 or ENSG00000223680 or ENSG00000229767 or ENSG00000230456 or ENSG00000234078 or INSL3 or LYN or ENSG00000261893 or PRAG1 or ENSG00000275482 or ENSG00000281320 or ENSG00000283781 or ENSG00000284816 or ENSG00000285369.
- tyrosine-phosphate + H2O → L-tyrosine + Pi in the cytosol. HMR_7618 (EC 3.1.3.48), encoded by PTPRN or PTPRU or EYA2 or PTPN3 or PTPN21 or PTPN18 or PTPN23 or CDC14A or DUSP13B or PTPRH or PTPRC or CDC14B or DUSP12 or SSH1 or PTPN4 or MTMR3 or CDKN3 or CDC25B or EYA1 or PTPRS or PTPRZ1 or DUSP3 or PTPMT1 or PTPN5 or DUSP16 or PTPN6 or PTP4A1 or EYA4 or EPM2A or DUSP22 or DNAJC6 or DUSP1 or DUSP4 or PTPRB or PTPN12 or STYXL1 or DUSP9 or PTPRE or PTPRA or DUSP26 or PTPN22 or DUSP5 or DUSP6 or SSH2 or PTPRF or DUSP10 or ACP1 or PTPN7 or DUSP11 or PTPRG or PTPRJ or DUSP15 or PTPRO or PTPN14 or PTPRK or PTPRR or PTPRD or PTPRN2 or DUSP2 or PTPDC1 or EYA3 or CDC25C or DUSP23 or DUSP19 or PTPN13 or CDC25A or DUSP7 or DUSP18 or PTPN9 or FRMPD2 or SSH3 or PTPRM or PTPN2 or PTPN11 or PTP4A2 or PTP4A3 or DUSP8 or DUSP28 or DUSP29 or DUSP21 or PTPRT or PTPN1 or STYXL2 or CHMP4A or ENSG00000262418 or ENSG00000273793 or ENSG00000273993 or TPTE or ENSG00000275575 or ENSG00000275932 or DUSP14 or ENSG00000278165 or ENSG00000280962 or ENSG00000281660 or ENSG00000282185 or ENSG00000282932 or ENSG00000285206 or ENSG00000285302.
- L-tyrosine + PAPS ⇌ tyrosine-O-sulfate + PAP in the cytosol. HMR_7619 (EC 2.8.2.20), encoded by TPST2 or TPST1.
- omega-N-(ADP-D-ribosyl)-L-arginine + H2O → L-arginine + ADP-ribose in the cytosol. HMR_7624 (EC 3.2.2.19), encoded by ADPRH.
- L-arginine + H2O → L-citrulline + NH3 in the cytosol. HMR_7622 (EC 3.5.3.15), encoded by PADI2 or PADI3 or PADI1 or PADI4 or PADI6 or ENSG00000280549 or ENSG00000280908 or ENSG00000280949 or ENSG00000281459.
- L-citrulline + H2O → citrulline in the cytosol. HMR_9735, no gene assigned.
- H2O + N(omega)-(ADP-D-ribosyl)-L-arginine → ADP-ribose + arginine in the cytosol. HMR_7626 (EC 3.2.2.19), encoded by ADPRH.
- arginine → L-arginine + H+ + H2O in the cytosol. HMR_7621, no gene assigned.